One subsystem of Bacteroides_thetaiotaomicron_VPI_5482&Escherichia_coli_str_K_12_substr_MG1655 (Aruldoss-Immanuel/Community_model), a genome-scale metabolic model of Bacteroides thetaiotaomicron: 9 reactions.

- chondroitin sulfate A (GalNAc4S-GlcA) proteoglycan + 2 Water → 2 Dimer GalNAc4S-GlcA + Not degradable product CSABCPASE_A/B, Gal4S-Gal-Xyl-L-Ser-protein in the e org1. Chondroitin sulfate lyase ABC, CS_A, no gene assigned.
- Dimer GalNAc4S-GlcA + Water → Dimer GalNAc-GlcA + proton + sulfate in the e org1. chondro-4-sulfatase, no gene assigned.
- Dimer GalNAc-GlcA + Water → N-acetyl-D-galactosamine + D-glucuronate in the e org1. beta-glucuronidase/ chondroitinase, no gene assigned.
- chondroitin sulfate B / dermatan sulfate (IdoA2S-GalNAc4S) proteoglycan + 2 Water → Dimer GalNAc4S-GlcA + Not degradable product CSABCPASE_A/B, Gal4S-Gal-Xyl-L-Ser-protein + Dimer GalNAc4S-IdoA2S in the e org1. Chondroitin sulfate lyase ABC, CS_B, no gene assigned.
- Dimer GalNAc4S-IdoA2S + Water → Dimer GalNAc-IdoA2S + proton + sulfate in the e org1. chondro-4-sulfatase, no gene assigned.
- Dimer GalNAc-IdoA2S + Water → Dimer GalNAc-IdoA + proton + sulfate in the e org1. Iduronate 2-sulfatase, no gene assigned.
- Dimer GalNAc-IdoA + Water → N-acetyl-D-galactosamine + L-iduronate in the e org1. L-iduronidase, no gene assigned.
- chondroitin sulfate C (GalNAc6S-GlcA) proteoglycan + 2 Water → 2 Dimer GalNAc6S-GlcA + Not degradable product CSABCPASE_C, Gal6S-Gal-Xyl-L-Ser-protein in the e org1. Chondroitin sulfate lyase ABC, CS_C, no gene assigned.
- Dimer GalNAc6S-GlcA + Water → Dimer GalNAc-GlcA + proton + sulfate in the e org1. chondro-6-sulfatase, no gene assigned.

Subsystem: Chondroitin sulfate degradation